Starch and sucrose metabolism in an organism or community that the file does not name
Subsystem of SRR9275364.asm1 (Gibbons-Lab/2021_microbiome_course_data), a genome-scale metabolic model of an organism or community that the file does not name. It holds 13 reactions and 14 genes.
The model file names no subsystems; reactions are grouped by the subsystem or pathway that their identifiers have in BiGG, VMH, KEGG or MetaCyc, so a group may be only a fragment of its pathway.

1. Beta-glucosidase, EC 3.2.1.21, 3.2.1.74
   Cellobiose + H2O ⇌ 2 D-Glucose  (cytosol)
   Genes: k141_0_97 or k141_51_10 or k141_51_4
   KEGG R00306, R06104; MetaNetX MNXR96241

2. Maltose 6  phosphate glucosidase, EC 3.2.1.122
   H2O + Maltose 6'-phosphate ⇌ D-Glucose 6-phosphate + D-Glucose  (cytosol)
   Genes: k141_0_97
   Rhea 20421, 20422; KEGG R00838, R06115; MetaNetX MNXR101336

3. Beta-glucoside kinase
   ATP + Cellobiose + H2O → ADP + D-Glucose 6-phosphate + D-Glucose + H+  (cytosol)
   Genes: k141_57_182
   MetaNetX MNXR96243

4. FFSD_2
   H2O + Sucrose 6-phosphate → Beta-D-fructose + D-Glucose 6-phosphate  (cytosol)
   Genes: k141_16_40

5. RXN-12960
   ATP + Maltose ⇌ ADP + H+ + Alpha-maltose 1-phosphate  (cytosol)
   Genes: k141_65_54

6. Maltosyltransferase  4 units specific
   2 Alpha-maltose 1-phosphate → Glycogen 4 units linear glucan + 2 Phosphate  (cytosol)
   Genes: k141_60_63

7. 1 4 alpha glucan branching enzyme  glyg4n   bglyg4n
   Glycogen 4 units linear glucan → Branching glycogen 4 units  (cytosol)
   Genes: k141_53_52

8. Glycogen phosphorylase  4 units
   Branching glycogen 4 units + 4 Phosphate → 4 D-Glucose 1-phosphate  (cytosol)
   Genes: k141_0_39

9. Glycogen debranching enzyme  bglyg4n   glyg4n
   Branching glycogen 4 units → Glycogen 4 units linear glucan  (cytosol)
   Genes: k141_53_68

10. Glycogen phosphorylase  4 units
   Glycogen 4 units linear glucan + 4 Phosphate → 4 D-Glucose 1-phosphate  (cytosol)
   Genes: k141_0_39

11. Isoamylase
   Branching glycogen 4 units + H2O → Maltotetraose  (cytosol)
   Genes: k141_53_68

12. Alpha glucosidase, EC 3.2.1.20
   H2O + Maltose → 2 D-Glucose  (cytosol)
   Genes: k141_47_172 or k141_56_32 or k141_56_4
   KEGG R00028; MetaNetX MNXR101350

13. MNXR86162
   Maltose + Phosphate → H2O + Maltose 6'-phosphate  (cytosol)
   Genes: k141_0_62